Arginine and proline metabolism in Campylobacter jejuni subsp. jejuni 00-2538
Subsystem of 1380768.3 (emmamglass/Bacterial_Pathogens_GENRE_Database), a genome-scale metabolic model of Campylobacter jejuni subsp. jejuni 00-2538. It holds 26 reactions and 21 genes.
The model file names no subsystems; reactions are grouped by the subsystem or pathway that their identifiers have in BiGG, VMH, KEGG or MetaCyc, so a group may be only a fragment of its pathway.
The model names genes by KEGG entries, such as cje:Cj1076. These are probably homologs, not this organism's own genes.

1. 1-pyrroline-5-carboxylate reductase, EC 1.5.1.2
   L-Proline + NADP <=> 1-Pyrroline-5-carboxylate + NADPH + 2 H+  (cytosol)
   Genes: cje:Cj1076

2. 1-pyrroline-5-carboxylate reductase, EC 1.5.1.2
   NAD + L-Proline <=> NADH + 2 H+ + 1-Pyrroline-5-carboxylate  (cytosol)
   Genes: cje:Cj1076

3. L-proline:(acceptor) oxidoreductase, EC 1.5.99.8
   L-Proline + A <=> 1-Pyrroline-5-carboxylate + AH2  (cytosol)
   Genes: cjn:ICDCCJ07001_1429

4. Spermidine:(acceptor) oxidoreductase, EC 1.5.99.6
   Spermidine + H2O + A <=> 4-Aminobutanal + 1,3-Propanediamine + AH2  (cytosol)
   Genes: cji:CJSA_1098

5. HPROa, EC 1.5.1.2
   trans-4-Hydroxy-L-proline + NAD <=> 3-Hydroxy-L-1-pyrroline-5-carboxylate + NADH + 2 H+  (cytosol)
   Genes: cje:Cj1076

6. L-hydroxyproline dehydrogenase (NADP), EC 1.5.1.2
   NADP + trans-4-Hydroxy-L-proline <=> NADPH + 2 H+ + 3-Hydroxy-L-1-pyrroline-5-carboxylate  (cytosol)
   Genes: cje:Cj1076

7. 4-Guanidinobutanamide amidohydrolase, EC 3.5.1.4
   4-Guanidinobutanamide + H2O => 4-Guanidinobutanoate + NH3  (cytosol)
   Genes: vei:Veis_0353 or lagg:B0E33_10030

8. L-erythro-4-Hydroxyglutamate:NAD+ oxidoreductase, EC 1.5.1.12, 1.5.99.8
   4-Hydroxy-L-glutamate + NADH + 2 H+ <=> L-4-Hydroxyglutamatesemialdehyde + H2O + NAD  (cytosol)
   Genes: cjn:ICDCCJ07001_1429

9. Proline Racemase, EC 5.1.1.4
   L-Proline => D-Proline  (cytosol)
   Genes: hdi:HDIA_0807

10. Urea-1-carboxylate amidohydrolase, EC 3.5.1.54
   Allophanate + H2O + 3 H+ => 2 CO2 + 2 NH3  (cytosol)
   Genes: rru:Rru_A1505 or acb:A1S_1269

11. L-erythro-4-Hydroxyglutamate:2-oxoglutarate aminotransferase, EC 2.6.1.1, 2.6.1.23
   2-Oxoglutarate + (2S,4R)-2-amino-4-hydroxypentanedioate <=> (2R)-2-hydroxy-4-oxopentanedioate + L-Glutamate  (cytosol)
   Genes: cje:Cj0762c

12. L-Glutamate 5-semialdehyde:NAD+ oxidoreductase, EC 1.2.1.88, 1.5.1.12
   H2O + NAD + L-Glutamate5-semialdehyde <=> NADH + L-Glutamate + 2 H+  (cytosol)
   Genes: cjn:ICDCCJ07001_1429

13. ATP-L-glutamate 5-phosphotransferase, EC 2.7.2.11
   ATP + L-Glutamate <=> ADP + L-Glutamyl 5-phosphate  (cytosol)
   Genes: cje:Cj0097

14. Glutamate-5-Semialdehyde Dehydrogenase, Glyoxysome, EC 1.2.1.41
   L-Glutamyl 5-phosphate + NADPH + H+ => L-Glutamate5-semialdehyde + NADP + Phosphate  (cytosol)
   Genes: cje:Cj0558c

15. 2-N-acetyl-L-ornithine:2-oxoglutarate 5-aminotransferase, EC 2.6.1.11
   N-Acetylornithine + 2-Oxoglutarate <=> 2-Acetamido-5-oxopentanoate + L-Glutamate  (cytosol)
   Genes: cjej:N564_00212

16. Amino-Acid N-Acetyltransferase, EC 2.3.1.1
   Acetyl-CoA + L-Glutamate => CoA + H+ + N-Acetyl-L-glutamate  (cytosol)
   Genes: cje:Cj0225

17. ACETYLGLUTKIN-RXN, EC 2.7.2.8
   N-Acetyl-L-glutamate + ATP <=> n-acetylglutamyl-phosphate + ADP  (cytosol)
   Genes: cji:CJSA_0203

18. N-Acetyl-G-Glutamyl-Phosphate Reductase, Irreversible, Mitochondrial, EC 1.2.1.38
   NADPH + H+ + n-acetylglutamyl-phosphate <=> NADP + Phosphate + 2-Acetamido-5-oxopentanoate  (cytosol)
   Genes: cje:Cj0224

19. ARGDC, EC 4.1.1.19
   L-Arginine + H+ <=> CO2 + Agmatine  (cytosol)
   Genes: cje:Cj0764c

20. AGMATINE-DEIMINASE-RXN, EC 3.5.3.12
   Agmatine + H2O => N-Carbamoylputrescine + NH3  (cytosol)
   Genes: cje:Cj0949c

21. N-Carbamoylputrescine amidohydrolase, EC 3.5.1.53
   N-Carbamoylputrescine + H2O + 2 H+ => CO2 + NH3 + Putrescine  (cytosol)
   Genes: cje:Cj0947c

22. Acetyl-Coa:Putrescine N-Acetyltransferase, EC 2.3.1.57
   Putrescine + Acetyl-CoA => N-Acetylputrescine + CoA + H+  (cytosol)
   Genes: fnu:FN1057

23. carboxyspermidine carboxy-lyase (spermidine-forming), EC 4.1.1.-, 4.1.1.96
   (2S)-2-amino-5-[(3-aminopropyl)amino]pentanoate + H+ => CO2 + Spermidine  (cytosol)
   Genes: cje:Cj1515c

24. Spermidine Dehydrogenase, EC 1.5.3.14, 1.5.99.6
   H2O + O2 + Spermidine => H2O2 + 4-Aminobutanal + 1,3-Propanediamine  (cytosol)
   Genes: cji:CJSA_1098

25. carboxynorspermidine carboxy-lyase (norspermidine-forming), EC 4.1.1.-, 4.1.1.96
   (2S)-2-amino-4-[(3-aminopropyl)amino]butanoate + H+ => Bis(3-aminopropyl)amine + CO2  (cytosol)
   Genes: cje:Cj1515c

26. Carbamoyl-phosphate:L-ornithine carbamoyltransferase, EC 2.1.3.3
   Ornithine + Carbamoylphosphate => Citrulline + Phosphate + H+  (cytosol)
   Genes: cje:Cj0994c

Genes: fnu:FN1057, cje:Cj1076, cje:Cj0558c, vei:Veis_0353, lagg:B0E33_10030, cje:Cj0949c, cji:CJSA_0203, cjn:ICDCCJ07001_1429, hdi:HDIA_0807, rru:Rru_A1505, acb:A1S_1269, cje:Cj0097, cje:Cj0762c, cji:CJSA_1098, cjej:N564_00212, cje:Cj0764c, cje:Cj1515c, cje:Cj0224, cje:Cj0225, cje:Cj0947c, cje:Cj0994c